Generated from BioCyc Pathway/Genome Database (SystemsBioinformatics/pub-data): protocatechuate degradation III (para-cleavage pathway)
Organism: Lactiplantibacillus plantarum WCFS1
3 reactions.

- oxygen + protocatechuate -> (2Z,4Z)-2-hydroxy-5-carboxymuconate-6-semialdehyde + H+ in the CCO-CYTOSOL. protocatechuate 2,3-dioxygenase (EC 1.13.11.-), no gene assigned. BIOCYC: RXN-10882
- (2Z,4Z)-2-hydroxy-5-carboxymuconate-6-semialdehyde + H+ -> (2Z,4E)-2-hydroxy-6-oxohexa-2,4-dienoate + CO2 in the CCO-CYTOSOL. 5-carboxy-2-hydroxymuconate-6-semialdehyde decarboxylase, no gene assigned. BIOCYC: RXN-10883
- (2Z,4E)-2-hydroxy-6-oxohexa-2,4-dienoate + NAD+ + H2O -> (2Z,4E)-2-hydroxyhexa-2,4-dienedioate + NADH + 2 H+ in the CCO-CYTOSOL. 2-Hydroxymuconate semialdehyde:NAD+ 6-oxidoreductase (EC 1.2.1.85), no gene assigned. BIOCYC: RXN-8527